Nicotinate and nicotinamide metabolism in an organism or community that the file does not name
Subsystem of engineered_iNovo (GLBRC/iNovo), a genome-scale metabolic model of an organism or community that the file does not name. It holds 11 reactions and 11 genes.
The model file names no subsystems; reactions are grouped by the subsystem or pathway that their identifiers have in BiGG, VMH, KEGG or MetaCyc, so a group may be only a fragment of its pathway.

1. NAD+ phosphohydrolase (R00103)
   NAD+ + H2O => H+ + Adenosine 5'-monophosphate + Nicotinamide D-ribonucleotide  (cytosol)
   Genes: Saro_0962

2. ATP:nicotinamide-nucleotide adenylyltransferase1 (R00137)
   H+ + ATP + Nicotinamide D-ribonucleotide <=> Diphosphate + NAD+  (cytosol)
   Genes: Saro_0059

3. nicotinamide-D-ribonucleotide amidohydrolase (R02322)
   Nicotinamide D-ribonucleotide + H2O + H+ => Nicotinate D-ribonucleotide + Ammonia  (cytosol)
   Genes: Saro_1923

4. ATP:nicotinamide-nucleotide adenylyltransferase2 (R03005)
   ATP + Nicotinate D-ribonucleotide <=> Diphosphate + Deamino-NAD+  (cytosol)
   Genes: Saro_0059

5. deamido-NAD+:ammonia ligase (AMP-forming) (R00189)
   ATP + Deamino-NAD+ + Ammonia => Adenosine 5'-monophosphate + Diphosphate + NAD+  (cytosol)
   Genes: Saro_0970

6. Deamino-NAD+ nucleotidohydrolase (R03004)
   Deamino-NAD+ + H2O => Adenosine 5'-monophosphate + Nicotinate D-ribonucleotide  (cytosol)
   Genes: Saro_0962

7. ATP:NAD+ 2'-phosphotransferase (R00104)
   ATP + NAD+ => ADP + NADP+  (cytosol)
   Genes: Saro_1984

8. NADPH:NAD+ oxidoreductase (R00112)
   NADPH + NAD+ <=> NADP+ + NADH  (cytosol)
   Genes: Saro_1843 or Saro_1844 or Saro_1845

9. L-aspartate:oxygen oxidoreductase (R00481)
   L-Aspartate + Oxygen => Iminoaspartate + Hydrogen peroxide  (cytosol)
   Genes: Saro_0410

10. glycerone phosphate:iminosuccinate alkyltransferase (cyclizing) (R04292)
   Iminoaspartate + Glycerone phosphate => Quinolinate + 2 H2O + Orthophosphate  (cytosol)
   Genes: Saro_0089

11. Nicotinate-nucleotide:pyrophosphate phosphoribosyltransferase (carboxylating) (R03348)
   Quinolinate + -Phospho-alpha-D-ribose 1-diphosphate + H+ => Nicotinate D-ribonucleotide + Diphosphate + CO2  (cytosol)
   Genes: Saro_0226

Genes: Saro_0962, Saro_1984, Saro_1843, Saro_1844, Saro_1845, Saro_0059, Saro_0970, Saro_0410, Saro_1923, Saro_0226, Saro_0089